Glycolysis / Gluconeogenesis in Trueperella bernardiae
Subsystem of 59561.26 (emmamglass/ProbioticsAndWomensHealth), a genome-scale metabolic model of Trueperella bernardiae. It holds 26 reactions and 37 genes.
The model file names no subsystems; reactions are grouped by the subsystem or pathway that their identifiers have in BiGG, VMH, KEGG or MetaCyc, so a group may be only a fragment of its pathway.
The model names genes by KEGG entries, such as mac:MA_1652. These are probably homologs, not this organism's own genes.

- Dihydrolipoamide-E + NAD <-> Enzyme N6-(lipoyl)lysine + NADH + H+ in the cytosol. Enzyme N6-(Dihydrolipoyl)Lysine:Nad+ Oxidoreductase; Dihydrolipoyl Dehydrogenase (EC 1.8.1.4), encoded by mac:MA_1652 or tpy:CQ11_01140.
- 3-Phosphoglycerate <-> 2-Phospho-D-glycerate in the cytosol. 2-Phospho-D-glycerate 2,3-phosphomutase (EC 5.4.2.1, 5.4.2.11, 5.4.2.12), encoded by rpj:N234_02380 or bbp:BBPR_1088 or tpy:CQ11_06625 or mhey:H2LOC_003155.
- 2-Phospho-D-glycerate <-> H2O + Phosphoenolpyruvate in the cytosol. 14-3-2-protein (EC 4.2.1.11), encoded by tpy:CQ11_05750.
- Oxaloacetate + GTP <-> CO2 + GDP + Phosphoenolpyruvate in the cytosol. Gtp:Oxaloacetate Carboxy-Lyase (Adding Gtp;Phosphoenolpyruvate-Forming) (EC 4.1.1.32), encoded by tpy:CQ11_08810 or mmar:MODMU_2911.
- ADP + Phosphoenolpyruvate + H+ <-> ATP + Pyruvate in the cytosol. ATP:pyruvate 2-O-phosphotransferase (EC 2.7.1.40), encoded by tpy:CQ11_00325.
- TPP + Pyruvate + H+ -> CO2 + 2-Hydroxyethyl-ThPP in the cytosol. pyruvate dehydrogenase E1 component alpha subunit (EC 1.2.4.1, 2.2.1.6, 4.1.1.1), encoded by tpy:CQ11_01250 or tpyo:X956_07550 or tpy:CQ11_02495.
- Lipoamide + 2-Hydroxyethyl-ThPP <-> TPP + S-Acetyldihydrolipoamide in the cytosol. 2-(alpha-Hydroxyethyl)thiamine diphosphate:lipoamide (EC 1.2.4.1), encoded by tpy:CQ11_01250.
- 2 Oxidizedferredoxin + CoA + Pyruvate <-> 2 Reducedferredoxin + CO2 + Acetyl-CoA + H+ in the cytosol. pyruvate synthase (EC 1.2.7.-, 1.2.7.1), encoded by clw:CLAC_04045 or clw:CLAC_04050 or chm:B842_05980.
- L-Lactate + NAD <-> NADH + Pyruvate + H+ in the cytosol. (S)-Lactate:NAD+ oxidoreductase (EC 1.1.1.27), encoded by tpyo:X956_09310.
- ATP + CoA + Acetate -> PPi + AMP + Acetyl-CoA + H+ in the cytosol. Acetyl-Coa Synthetase (EC 6.2.1.1), encoded by tos:Theos_1269.
- ATP + ALPHA-D-GLUCOSE <-> 6-O-phosphonato-alpha-D-glucopyranose + ADP + H+ in the cytosol. ATP:alpha-D-glucose 6-phosphotransferase (EC 2.7.1.1, 2.7.1.2), encoded by art:Arth_0580 or tpy:CQ11_10145 or tpy:CQ11_07055 or tpy:CQ11_08605 or myl:C3E77_01360.
- 6-O-phosphonato-alpha-D-glucopyranose <-> 6-O-phosphonato-beta-D-fructofuranose in the cytosol. RXN-6182 (EC 5.3.1.9), encoded by tpyo:X956_03545.
- ATP + 6-O-phosphonato-beta-D-fructofuranose <-> 1,6-di-O-phosphonato-beta-D-fructofuranose + ADP + H+ in the cytosol. 6-phosphofructokinase (EC 2.7.1.11), encoded by tpyo:X956_03540 or tpy:CQ11_00500.
- 1,6-di-O-phosphonato-beta-D-fructofuranose <-> Glycerone-phosphate + Glyceraldehyde3-phosphate in the cytosol. 1,6-Diphosphofructose aldolase (EC 4.1.2.13), encoded by tpy:CQ11_08795.
- Glyceraldehyde3-phosphate <-> Glycerone-phosphate in the cytosol. Triosephosphate Isomerase (EC 5.3.1.1), encoded by tpy:CQ11_00435.
- NAD + Phosphate + Glyceraldehyde3-phosphate <-> 1,3-Bisphospho-D-glycerate + NADH + H+ in the cytosol. 3-phosphoglyceraldehyde dehydrogenase (EC 1.2.1.12, 1.2.1.59), encoded by tpy:CQ11_00425.
- ATP + 3-Phosphoglycerate <-> ADP + 1,3-Bisphospho-D-glycerate in the cytosol. 3-PGK (EC 2.7.2.3), encoded by tpy:CQ11_00430.
- Protein N-pros-phosphohistidine + ALPHA-D-GLUCOSE <-> Protein histidine + 6-O-phosphonato-alpha-D-glucopyranose in the cytosol. Protein-N(pai)-phosphohistidine:sugar N(pai)-phosphotransferase (EC 2.7.1.69), encoded by tpy:CQ11_02315.
- ITP + Oxaloacetate -> IDP + CO2 + Phosphoenolpyruvate in the cytosol. Itp:Oxaloacetate Carboxy-Lyase (Adding Itp; Phosphoenolpyruvate-Forming) (EC 4.1.1.32), encoded by tpy:CQ11_08810 or mmar:MODMU_2911.
- Glucose-1-phosphate <-> D-glucose-6-phosphate in the cytosol. Phosphoglucomutase (EC 5.4.2.2, 5.4.2.5), encoded by sll:SLITO_v1c08020 or tpy:CQ11_06810.
- D-glucose-6-phosphate <-> beta-D-Glucose 6-phosphate in the cytosol. Glucose-6-Phosphate Isomerase (EC 5.1.3.15, 5.3.1.9), encoded by splb:SFPGR_17730 or tpyo:X956_03545 or tpy:CQ11_07890.
- ATP + beta-D-Glucose <-> ADP + H+ + beta-D-Glucose 6-phosphate in the cytosol. Glucokinase (EC 2.7.1.1, 2.7.1.2), encoded by art:Arth_0580 or tpy:CQ11_10145 or tpy:CQ11_07055 or tpy:CQ11_08605 or myl:C3E77_01360.
- beta-D-Glucose 6-phosphate <-> D-fructose-6-phosphate in the cytosol. Glucose-6-Phosphate Isomerase (EC 5.3.1.9), encoded by tpyo:X956_03545.
- Salicin-6P + H2O <-> Saligenin + beta-D-Glucose 6-phosphate in the cytosol. Salicin 6-phosphate glucohydrolase (EC 3.2.1.86), encoded by tpy:CQ11_08090.
- Arbutin-6P + H2O <-> Quinol + beta-D-Glucose 6-phosphate in the cytosol. Arbutin 6-phosphate glucohydrolase (EC 3.2.1.86), encoded by tpy:CQ11_08090.
- D-Glucose <-> beta-D-Glucose in the cytosol. Aldose 1-epimerase (EC 5.1.3.3), encoded by tpy:CQ11_02845.

Genes: tpy:CQ11_01250, tpyo:X956_07550, tpy:CQ11_02495, mac:MA_1652, tpy:CQ11_01140, splb:SFPGR_17730, tpyo:X956_03545, tpy:CQ11_07890, rpj:N234_02380, bbp:BBPR_1088, tpy:CQ11_06625, mhey:H2LOC_003155, tos:Theos_1269, clw:CLAC_04045, clw:CLAC_04050, chm:B842_05980, art:Arth_0580, tpy:CQ11_10145, tpy:CQ11_07055, tpy:CQ11_08605, myl:C3E77_01360, tpy:CQ11_08810, mmar:MODMU_2911, tpy:CQ11_00435, tpy:CQ11_05750, tpy:CQ11_00425, tpyo:X956_03540, tpy:CQ11_00500, sll:SLITO_v1c08020, tpy:CQ11_06810, tpy:CQ11_00325, tpy:CQ11_02845, tpy:CQ11_02315, tpyo:X956_09310, tpy:CQ11_08090, tpy:CQ11_08795, tpy:CQ11_00430